AGORA2 Moraxella catarrhalis 101P30B1: Lipopolysaccharide biosynthesis
Organism: Moraxella catarrhalis 101P30B1
30 reactions and 18 genes.
Reactions are grouped by the subsystem they have in other AGORA2 strains.

reaction | equation | compartment | EC | gene rule | PMID
3-deoxy-D-manno-octulosonic-acid 8-phosphate synthease, reversible | D-Arabinose 5-phosphate + H2O + Phosphoenolpyruvate <=> 3-Deoxy-D-manno-octulosonate 8-phosphate + phosphate | cytoplasm | 2.5.1.55 | E9Y_RS06045 | -
3-deoxy-manno-octulosonate-8-phosphatase | H2O + 3-Deoxy-D-manno-octulosonate 8-phosphate => 3-Deoxy-D-manno-2-octulosonate + phosphate | cytoplasm | 3.1.3.45 | E9Y_RS08275 or WP_003658217.1 | -
3-deoxy-manno-octulosonate cytidylyltransferase | CTP + 3-Deoxy-D-manno-2-octulosonate => CMP-3-deoxy-D-manno-octulosonate + Diphosphate | cytoplasm | 2.7.7.38 | E9Y_RS02465 or kdsB [WP_003656801.1] or E9Y_RS01480 or DQN50_RS02545 [WP_003659217.1] | -
3-deoxy-D-manno-octulosonic acid transferase | CMP-3-deoxy-D-manno-octulosonate + KDO-lipid IV(A) <=> CMP + H+ + KDO(2)-lipid IV(A) | cytoplasm | 2.4.99.13 | E9Y_RS06300 | -
Endotoxin Synthesis (lauroyl transferase) | Dodecanoyl-ACP (n-C12:0ACP) + KDO(2)-lipid IV(A) => acyl carrier protein + KDO(2)-lipid IV(A) with laurate | cytoplasm | 2.3.1.- | E9Y_RS08530 or E9Y_RS04965 | -
Endotoxin Synthesis (myristoyl transferase) | KDO(2)-lipid IV(A) with laurate + Myristoyl-ACP (n-C14:0ACP) => acyl carrier protein + KDO(2)-lipid (A) | cytoplasm | 2.3.1.- | - | -
heptosyltransferase I (LPS core synthesis) | ADP-L-glycero-D-manno-heptose + KDO(2)-lipid (A) => ADP + H+ + heptosyl-kdo2-lipidA | cytoplasm | 2.4.1.- | - | -
heptosyltransferase II (LPS core synthesis) | ADP-L-glycero-D-manno-heptose + heptosyl-kdo2-lipidA => ADP + H+ + heptosyl-heptosyl-kdo2-lipidA | cytoplasm | 2.4.1.- | - | -
LPS heptose kinase I (LPS core synthesis) | ATP + heptosyl-heptosyl-kdo2-lipidA => ADP + H+ + phospho-heptosyl-heptosyl-kdo2-lipidA | cytoplasm | 2.7.1.166 | - | -
heptosyltransferase III (LPS core synthesis) | ADP-L-glycero-D-manno-heptose + phospho-heptosyl-heptosyl-kdo2-lipidA => ADP + H+ + heptosyl-phospho-heptosyl-heptosyl-kdo2-lipidA | cytoplasm | 2.4.1.- | - | -
LPS heptose kinase II (LPS core synthesis) | ATP + heptosyl-phospho-heptosyl-heptosyl-kdo2-lipidA => ADP + H+ + phospho-heptosyl-phospho-heptosyl-heptosyl-kdo2-lipidA | cytoplasm | 2.7.1.167 | - | -
3-deoxy-D-manno-octulosonic acid transferase III (LPS core biosynthesis) | CMP-3-deoxy-D-manno-octulosonate + phospho-heptosyl-phospho-heptosyl-heptosyl-kdo2-lipidA => CMP + H+ + kdo-phospho-heptosyl-phospho-heptosyl-heptosyl-kdo2-lipidA | cytoplasm | 2.4.99.12 | - | -
rhamnosyltransferase I (LPS core biosynthesis) | dTDP-L-rhamnose + kdo-phospho-heptosyl-phospho-heptosyl-heptosyl-kdo2-lipidA => dTDP + H+ + inner core oligosaccharide lipid A (E coli) | cytoplasm | 2.4.1.- | - | -
glucosyltransferase I (LPS core synthesis) | inner core oligosaccharide lipid A (E coli) + UDPglucose => glucosyl-inner core oligosaccharide lipid A + H+ + UDP | cytoplasm | 2.4.1.- | - | -
galactosyltransferase I (LPS core synthesis) | glucosyl-inner core oligosaccharide lipid A + UDPglucose => galactosyl-glucosyl-inner core oligosaccharide lipid A + H+ + UDP | cytoplasm | 2.4.1.- | - | -
glucosyltransferase II (LPS core synthesis) | galactosyl-glucosyl-inner core oligosaccharide lipid A + UDPglucose => glucosyl-galactosyl-glucosyl-inner core oligosaccharide lipid A + H+ + UDP | cytoplasm | 2.4.1.- | - | -
glucosyltransferase III (LPS core synthesis) | glucosyl-galactosyl-glucosyl-inner core oligosaccharide lipid A + UDPglucose => glucosyl-glucosyl-galactosyl-glucosyl-inner core oligosaccharide lipid A + H+ + UDP | cytoplasm | 2.4.1.- | - | -
heptosyltransferase IV (LPS core synthesis) | ADP-L-glycero-D-manno-heptose + glucosyl-glucosyl-galactosyl-glucosyl-inner core oligosaccharide lipid A => ADP + core oligosaccharide lipid A + H+ | cytoplasm | 2.4.1.56 | - | -
3-deoxy-D-manno-octulosonic acid transferase | CMP-3-deoxy-D-manno-octulosonate + 2,3,23-Tetrakis(beta-hydroxymyristoyl)-D-glucosaminyl-1,6-beta-D-glucosamine 1,4-bisphosphate => CMP + H+ + KDO-lipid IV(A) | cytoplasm | 2.4.99.12 | E9Y_RS06300 | -
sedoheptulose 7-phosphate isomerase (reversible) | Sedoheptulose 7-phosphate <=> D-Glycero-D-manno-heptose 7-phosphate | cytoplasm | 5.3.1.- | - | -
D-glycero-D-manno-heptose 7-phosphate kinase | ATP + D-Glycero-D-manno-heptose 7-phosphate => ADP + D-Glycero-D-manno-heptose 1,7-bisphosphate + H+ | cytoplasm | 2.7.1.167, 2.7.7.70 | - | -
D-glycero-D-manno-heptose 1,7-bisphosphate phosphatase | D-Glycero-D-manno-heptose 1,7-bisphosphate + H2O => D-Glycero-D-manno-heptose 1-phosphate + phosphate | cytoplasm | 3.1.3.82, 3.1.3.83 | - | -
D-glycero-D-manno-hepose 1-phosphate adenyltransferase | ATP + D-Glycero-D-manno-heptose 1-phosphate + H+ => ADP-D-glycero-D-manno-heptose + Diphosphate | cytoplasm | 2.7.1.167, 2.7.7.70 | - | -
ADP-D-glycero-D-manno-heptose epimerase | ADP-D-glycero-D-manno-heptose => ADP-L-glycero-D-manno-heptose | cytoplasm | 5.1.3.20 | - | -
dTDP-4-dehydrorhamnose reductase, reversible | dTDP-4-dehydro-6-deoxy-L-mannose(2-) + H+ + NADPH <=> dTDP-L-rhamnose + NADP+ | cytoplasm | 1.1.1.133 | - | -
UDP-3-O-acetylglucosamine deacetylase | H2O + UDP-3-O-(3-hydroxytetradecanoyl)-N-acetylglucosamine => Acetate + UDP-3-O-(3-hydroxytetradecanoyl)-D-glucosamine | cytoplasm | 3.5.1.108 | WP_003663316.1 or E9Y_RS01960 | -
UDP-3-O-(3-hydroxymyristoyl)glucosamine acyltransferase | (R)-3-Hydroxytetradecanoyl-[acyl-carrier protein] + UDP-3-O-(3-hydroxytetradecanoyl)-D-glucosamine => acyl carrier protein + H+ + UDP-2,3-bis(3-hydroxytetradecanoyl)glucosamine | cytoplasm | 2.3.1.191 | E9Y_RS01460 | -
Lipid A disaccaride synthase | 2,3-Bis(3-hydroxytetradecanoyl)-beta-D-glucosaminyl 1-phosphate + UDP-2,3-bis(3-hydroxytetradecanoyl)glucosamine => H+ + Lipid A Disaccharide + UDP | cytoplasm | 2.4.1.182 | E9Y_RS05070 | -
Tetraacyldisaccharide 4kinase | ATP + Lipid A Disaccharide => ADP + H+ + 2,3,23-Tetrakis(beta-hydroxymyristoyl)-D-glucosaminyl-1,6-beta-D-glucosamine 1,4-bisphosphate | cytoplasm | 2.7.1.130 | lpxK [WP_003656799.1] or E9Y_RS02460 | -
UDP-sugar hydrolase | H2O + UDP-2,3-bis(3-hydroxytetradecanoyl)glucosamine => 2 H+ + 2,3-Bis(3-hydroxytetradecanoyl)-beta-D-glucosaminyl 1-phosphate + UMP | cytoplasm | 3.6.1.45 | E9Y_RS01025 or DQN50_RS03075 [WP_003656695.1] | -

Genes: E9Y_RS06300, E9Y_RS08530, E9Y_RS04965, E9Y_RS02465, kdsB, E9Y_RS01480, DQN50_RS02545, E9Y_RS08275, WP_003658217.1, E9Y_RS06045, E9Y_RS05070, lpxK, E9Y_RS02460, E9Y_RS01460, WP_003663316.1, E9Y_RS01960, E9Y_RS01025, DQN50_RS03075